filtered-Reactions.tbl (DriesClose/Validation-PaRMMoSaHN): mevalonate pathway I
Organism: an organism or community that the file does not name
9 reactions and 7 genes.

1. Acetyl-CoA:acetyl-CoA C-acetyltransferase, EC 2.3.1.16, 2.3.1.9
   2 Acetyl-CoA ⇌ CoA + Acetoacetyl-CoA  (cytosol)
   Genes: MAHDIM_08525 or MAHDIM_10125
   KEGG R00238; MetaNetX MNXR95194

2. acetyl-CoA:acetoacetyl-CoA C-acetyltransferase (thioester-hydrolysing, carboxymethyl-forming), EC 2.3.3.10, 4.1.3.5
   H2O + Acetyl-CoA + Acetoacetyl-CoA → H+ + CoA + HMG-CoA  (cytosol)
   Genes: MAHDIM_08530
   KEGG R01978; MetaNetX MNXR107257

3. (R)-Mevalonate:NADP+ oxidoreductase (CoA acylating), EC 1.1.1.34
   2 H+ + 2 NADPH + HMG-CoA → 2 NADP + CoA + Mevalonic acid  (cytosol)
   Genes: MAHDIM_08520
   KEGG R02082; MetaNetX MNXR107304

4. ATP:(R)-mevalonate 5-phosphotransferase, EC 2.7.1.36
   ATP + Mevalonic acid → H+ + ADP + 5-phosphomevalonate  (cytosol)
   Genes: MAHDIM_02650
   KEGG R02245; MetaNetX MNXR101495

5. ATP:(R)-5-phosphomevalonate phosphotransferase, EC 2.7.4.2
   H+ + ATP + 5-phosphomevalonate ⇌ ADP + 5-diphosphomevalonate  (cytosol)
   KEGG R03245; MetaNetX MNXR103043

6. ATP:(R)-5-diphosphomevalonate carboxy-lyase (adding ATP; isopentenyl-diphosphate-forming), EC 4.1.1.33
   ATP + 5-diphosphomevalonate → Phosphate + CO2 + ADP + Isopentenyldiphosphate  (cytosol)
   Genes: MAHDIM_02655
   KEGG R01121; MetaNetX MNXR97776

7. Isopentenyl-diphosphate delta3-delta2-isomerase, EC 5.3.3.2
   Isopentenyldiphosphate ⇌ DMAPP  (cytosol)
   Genes: MAHDIM_02665
   KEGG R01123; MetaNetX MNXR100796

8. butanoyl-CoA:acetyl-CoA C-butanoyltransferase, EC 2.3.1.9, 2.3.1.16
   Acetyl-CoA + Butyryl-CoA ⇌ CoA + 3-Oxohexanoyl-CoA  (cytosol)
   Genes: MAHDIM_08525 or MAHDIM_10125
   KEGG R01177; MetaNetX MNXR95196

9. Isopentenyl phosphate isomerase, EC 5.3.3.2
   Isopentenyl phosphate ⇌ DMAP  (cytosol)
   Genes: MAHDIM_02665